One subsystem of EX_acgam_e13.33-EX_phe__L_e15.0Context_Model (extrevaro/e-merlin), a genome-scale metabolic model of Escherichia coli str. K-12 substr. MG1655: 270 reactions and 7 genes (part 1 of 2).
The model file names no subsystems; reactions are grouped by the subsystem or pathway that their identifiers have in BiGG, VMH, KEGG or MetaCyc, so a group may be only a fragment of its pathway.

1. (R)-Propane-1,2-diol transport via diffusion (extracellular to periplasm)
   (R)-Propane-1,2-diol [extracellular space] <-> (R)-Propane-1,2-diol [periplasm]
   Genes: phoE or ompF or ompN or ompC

2. (S)-Propane-1,2-diol transport via diffusion (extracellular to periplasm)
   (S)-Propane-1,2-diol [extracellular space] <-> (S)-Propane-1,2-diol [periplasm]
   Genes: phoE or ompF or ompN or ompC

3. 23cAMP transport via diffusion (extracellular to periplasm)
   2',3'-Cyclic AMP [extracellular space] <-> 2',3'-Cyclic AMP [periplasm]
   Genes: phoE or ompF or ompN or ompC

4. 23cCMP transport via diffusion (extracellular to periplasm)
   2',3'-Cyclic CMP [extracellular space] <-> 2',3'-Cyclic CMP [periplasm]
   Genes: phoE or ompF or ompN or ompC

5. 23cGMP transport via diffusion (extracellular to periplasm)
   2',3'-Cyclic GMP [extracellular space] <-> 2',3'-Cyclic GMP [periplasm]
   Genes: phoE or ompF or ompN or ompC

6. 23cUMP transport via diffusion (extracellular to periplasm)
   2',3'-Cyclic UMP [extracellular space] <-> 2',3'-Cyclic UMP [periplasm]
   Genes: phoE or ompF or ompN or ompC

7. 2,3-diaminopropionate transport via diffusion
   2,3-diaminopropionate [extracellular space] <-> 2,3-diaminopropionate [periplasm]
   Genes: phoE or ompF or ompN or ompC

8. Meso-2,6-Diaminoheptanedioate transport via diffusion (extracellular to periplasm)
   Meso-2,6-Diaminoheptanedioate [extracellular space] <-> Meso-2,6-Diaminoheptanedioate [periplasm]
   Genes: phoE or ompF or ompN or ompC

9. Dihydroxyphenylacetaldehyde transport via diffusion (extracellular to periplasm)
   3,4-Dihydroxyphenylacetaldehyde [extracellular space] <-> 3,4-Dihydroxyphenylacetaldehyde [periplasm]
   Genes: phoE or ompF or ompN or ompC

10. 3AMP transport via diffusion (extracellular to periplasm)
   3 AMP C10H12N5O7P [extracellular space] <-> 3 AMP C10H12N5O7P [periplasm]
   Genes: phoE or ompF or ompN or ompC

11. 3CMP transport via diffusion (extracellular to periplasm)
   3 CMP C9H12N3O8P [extracellular space] <-> 3 CMP C9H12N3O8P [periplasm]
   Genes: phoE or ompF or ompN or ompC

12. 3GMP transport via diffusion (extracellular to periplasm)
   Guanosine 3 phosphate C10H12N5O8P [extracellular space] <-> Guanosine 3 phosphate C10H12N5O8P [periplasm]
   Genes: phoE or ompF or ompN or ompC

13. 5-Methylthio-D-ribose transport via proton diffusion (extracellular to periplasm)
   5-Methylthio-D-ribose [extracellular space] <-> 5-Methylthio-D-ribose [periplasm]
   Genes: phoE or ompF or ompN or ompC

14. 4-aminobutyrate transport via diffusion (extracellular to periplasm)
   4-Aminobutanoate [extracellular space] <-> 4-Aminobutanoate [periplasm]
   Genes: phoE or ompF or ompN or ompC

15. 3-hydroxypropionate transport via diffusion (extracellular to periplasm)
   3-Hydroxypropanoate [extracellular space] <-> 3-Hydroxypropanoate [periplasm]
   Genes: phoE or ompF or ompN or ompC

16. Acetoacetate transport via diffusion (extracellular to periplasm)
   Acetoacetate [extracellular space] <-> Acetoacetate [periplasm]
   Genes: phoE or ompF or ompN or ompC

17. Acetaldehyde transport via diffusion (extracellular to periplasm)
   Acetaldehyde [extracellular space] <-> Acetaldehyde [periplasm]
   Genes: phoE or ompF or ompN or ompC

18. N-acetyl-D-galactosamine 1-phosphate transport via diffusion (extracellular to periplasm)
   N-Acetyl-D-galactosamine 1-phosphate [extracellular space] <-> N-Acetyl-D-galactosamine 1-phosphate [periplasm]
   Genes: phoE or ompF or ompN or ompC

19. N-acetyl-D-galactosamine transport via diffusion (extracellular to periplasm)
   N-Acetyl-D-galactosamine [extracellular space] <-> N-Acetyl-D-galactosamine [periplasm]
   Genes: phoE or ompF or ompN or ompC

20. N-acetyl-D-glucosamine 1-phosphate transport via diffusion (extracellular to periplasm)
   N-Acetyl-D-glucosamine 1-phosphate [extracellular space] <-> N-Acetyl-D-glucosamine 1-phosphate [periplasm]
   Genes: phoE or ompF or ompN or ompC

21. N-Acetyl-D-glucosamine transport via diffusion (extracellular to periplasm)
   N-Acetyl-D-glucosamine [extracellular space] <-> N-Acetyl-D-glucosamine [periplasm]
   Genes: phoE or ompF or ompN or ompC

22. N-acetyl-D-mannosamine transport via diffusion (extracellular to periplasm)
   N-Acetyl-D-mannosamine [extracellular space] <-> N-Acetyl-D-mannosamine [periplasm]
   Genes: phoE or ompF or ompN or ompC

23. N-acetylmuramate transport via diffusion (extracellular to periplasm)
   N-Acetylmuramate [extracellular space] -> N-Acetylmuramate [periplasm]
   Genes: phoE or ompF or ompN or ompC

24. LalaDgluMdap (tripeptide) transport via diffusion (extracellular to periplasm)
   L-alanine-D-glutamate-meso-2,6-diaminoheptanedioate [extracellular space] <-> L-alanine-D-glutamate-meso-2,6-diaminoheptanedioate [periplasm]
   Genes: phoE or ompF or ompN or ompC

25. 3UMP transport via diffusion (extracellular to periplasm)
   3 UMP C9H11N2O9P [extracellular space] <-> 3 UMP C9H11N2O9P [periplasm]
   Genes: phoE or ompF or ompN or ompC

26. 4-hydroxyphenylacetaldehyde transport via diffusion (extracellular to periplasm)
   4-Hydroxyphenylacetaldehyde [extracellular space] <-> 4-Hydroxyphenylacetaldehyde [periplasm]
   Genes: phoE or ompF or ompN or ompC

27. LalaDgluMdapDala (pentapeptide) transport via diffusion (extracellular to periplasm)
   L-alanine-D-glutamate-meso-2,6-diaminoheptanedioate-D-alanine [extracellular space] <-> L-alanine-D-glutamate-meso-2,6-diaminoheptanedioate-D-alanine [periplasm]
   Genes: phoE or ompF or ompN or ompC

28. 5-Dehydro-D-gluconate transport via diffusion (extracellular to periplasm)
   5-Dehydro-D-gluconate [extracellular space] <-> 5-Dehydro-D-gluconate [periplasm]
   Genes: phoE or ompF or ompN or ompC

29. Agmatine transport via diffusion (extracellular to periplasm)
   Agmatine [extracellular space] <-> Agmatine [periplasm]
   Genes: phoE or ompF or ompN or ompC

30. O-Acetyl-L-serine transport via diffusion (extracellular to periplasm)
   O-Acetyl-L-serine [extracellular space] <-> O-Acetyl-L-serine [periplasm]
   Genes: phoE or ompF or ompN or ompC

31. Acetate transport via diffusion (extracellular to periplasm)
   Acetate [extracellular space] <-> Acetate [periplasm]
   Genes: phoE or ompF or ompN or ompC

32. Alpha-ketoglutarate transport via diffusion (extracellular to periplasm)
   2-Oxoglutarate [extracellular space] <-> 2-Oxoglutarate [periplasm]
   Genes: phoE or ompF or ompN or ompC

33. Adenine transport via diffusion (extracellular to periplasm)
   Adenine [extracellular space] <-> Adenine [periplasm]
   Genes: phoE or ompF or ompN or ompC

34. D-alanyl-D-alanine (DalaDala) transport via diffusion (extracellular to periplasm)
   D-Alanyl-D-alanine [extracellular space] <-> D-Alanyl-D-alanine [periplasm]
   Genes: phoE or ompF or ompN or ompC

35. L-alanine transport via diffusion (extracellular to periplasm)
   L-Alanine [extracellular space] <-> L-Alanine [periplasm]
   Genes: phoE or ompF or ompN or ompC

36. Allantoin transport via diffusion (extracellular to periplasm)
   Allantoin [extracellular space] <-> Allantoin [periplasm]
   Genes: phoE or ompF or ompN or ompC

37. Allose transport via diffusion (extracellular to periplasm)
   D-Allose [extracellular space] <-> D-Allose [periplasm]
   Genes: phoE or ompF or ompN or ompC

38. L-ascorbate transport via diffusion (extracellular to periplasm)
   L-Ascorbate [extracellular space] <-> L-Ascorbate [periplasm]
   Genes: phoE or ompF or ompN or ompC

39. L-asparagine transport via diffusion (extracellular to periplasm)
   L-Asparagine [extracellular space] <-> L-Asparagine [periplasm]
   Genes: phoE or ompF or ompN or ompC

40. Arsenite transport via diffusion (extracellular to periplasm)
   Arsenite [extracellular space] <-> Arsenite [periplasm]
   Genes: phoE or ompF or ompN or ompC

41. AMP transport via diffusion (extracellular to periplasm)
   AMP C10H12N5O7P [extracellular space] <-> AMP C10H12N5O7P [periplasm]
   Genes: phoE or ompF or ompN or ompC

42. GlcNAc-anhMurNAc transport via diffusion (extracellular to periplasm)
   N-Acetyl-D-glucosamine(anhydrous)N-Acetylmuramic acid [extracellular space] <-> N-Acetyl-D-glucosamine(anhydrous)N-Acetylmuramic acid [periplasm]
   Genes: phoE or ompF or ompN or ompC

43. L-aspartate transport via diffusion (extracellular to periplasm)
   L-Aspartate [extracellular space] <-> L-Aspartate [periplasm]
   Genes: phoE or ompF or ompN or ompC

44. Cadmium (Cd+2) transport via diffusion (extracellular to periplasm)
   Cadmium [extracellular space] <-> Cadmium [periplasm]
   Genes: phoE or ompF or ompN or ompC

45. Beta-alanine transport via diffusion (extracellular to periplasm)
   Beta-Alanine [extracellular space] <-> Beta-Alanine [periplasm]
   Genes: phoE or ompF or ompN or ompC

46. Biotin transport via diffusion (extracellular to periplasm)
   Biotin [extracellular space] <-> Biotin [periplasm]
   Genes: phoE or ompF or ompN or ompC

47. Butanesulfonate transport via diffusion (extracellular to periplasm)
   Butanesulfonate [extracellular space] <-> Butanesulfonate [periplasm]
   Genes: phoE or ompF or ompN or ompC

48. L-Cysteinylglycine transport via diffusion (extracellular to periplasm)
   Cys Gly C5H10N2O3S [extracellular space] <-> Cys Gly C5H10N2O3S [periplasm]
   Genes: phoE or ompF or ompN or ompC

49. Choline transport via diffusion (extracellular to periplasm)
   Choline C5H14NO [extracellular space] <-> Choline C5H14NO [periplasm]
   Genes: phoE or ompF or ompN or ompC

50. Butyrate transport via diffusion (extracellular to periplasm)
   Butyrate (n-C4:0) [extracellular space] <-> Butyrate (n-C4:0) [periplasm]
   Genes: phoE or ompF or ompN or ompC

51. Calcium (Ca+2) transport via diffusion (extracellular to periplasm), EC 3.6.3.8
   Calcium [extracellular space] <-> Calcium [periplasm]
   Genes: phoE or ompF or ompN or ompC

52. Chitobiose transport via diffusion (extracellular to periplasm)
   N,N'-diacetylchitobiose [extracellular space] <-> N,N'-diacetylchitobiose [periplasm]
   Genes: phoE or ompF or ompN or ompC

53. Citrate transport via diffusion (extracellular to periplasm)
   Citrate [extracellular space] <-> Citrate [periplasm]
   Genes: phoE or ompF or ompN or ompC

54. Chloride (Cl-1) transport via diffusion (extracellular to periplasm)
   Chloride [extracellular space] <-> Chloride [periplasm]
   Genes: phoE or ompF or ompN or ompC

55. CMP transport via diffusion (extracellular to periplasm)
   CMP C9H12N3O8P [extracellular space] <-> CMP C9H12N3O8P [periplasm]
   Genes: phoE or ompF or ompN or ompC

56. Chloramphenicol transport via diffusion (extracellular to periplasm)
   Chloramphenicol [extracellular space] <-> Chloramphenicol [periplasm]
   Genes: phoE or ompF or ompN or ompC

57. CO2 transport via diffusion (extracellular to periplasm)
   CO2 [extracellular space] <-> CO2 [periplasm]
   Genes: phoE or ompF or ompN or ompC

58. Cobalt (Co+2) transport via diffusion (extracellular to periplasm)
   Co2+ [extracellular space] <-> Co2+ [periplasm]
   Genes: phoE or ompF or ompN or ompC

59. Cyanide transport via diffusion (extracellular to periplasm)
   Hydrogen cyanide [extracellular space] <-> Hydrogen cyanide [periplasm]
   Genes: phoE or ompF or ompN or ompC

60. Cyanate transport via diffusion (extracellular to periplasm)
   Cyanate [extracellular space] <-> Cyanate [periplasm]
   Genes: phoE or ompF or ompN or ompC

61. D-cysteine transport via diffusion (extracellular to periplasm)
   D-Cysteine [extracellular space] <-> D-Cysteine [periplasm]
   Genes: phoE or ompF or ompN or ompC

62. L-cysteine transport via diffusion (extracellular to periplasm)
   L-Cysteine [extracellular space] <-> L-Cysteine [periplasm]
   Genes: phoE or ompF or ompN or ompC

63. D-carnitine transport via diffusion (extracellular to periplasm)
   D-Carnitine [extracellular space] <-> D-Carnitine [periplasm]
   Genes: phoE or ompF or ompN or ompC

64. L-carnitine transport via diffusion (extracellular to periplasm)
   L-Carnitine [extracellular space] <-> L-Carnitine [periplasm]
   Genes: phoE or ompF or ompN or ompC

65. Cytidine transport via diffusion (extracellular to periplasm)
   Cytidine [extracellular space] <-> Cytidine [periplasm]
   Genes: phoE or ompF or ompN or ompC

66. Cytosine transport via diffusion (extracellular to periplasm)
   Cytosine [extracellular space] <-> Cytosine [periplasm]
   Genes: phoE or ompF or ompN or ompC

67. D-lactate transport via diffusion (extracellular to periplasm)
   D-Lactate [extracellular space] <-> D-Lactate [periplasm]
   Genes: phoE or ompF or ompN or ompC

68. Copper (Cu+2) transport via diffusion (extracellular to periplasm)
   Copper [extracellular space] <-> Copper [periplasm]
   Genes: phoE or ompF or ompN or ompC

69. Copper (Cu+1) transport via diffusion (extracellular to periplasm)
   Cu+ [extracellular space] <-> Cu+ [periplasm]
   Genes: phoE or ompF or ompN or ompC

70. D-Alanine transport via diffusion (extracellular to periplasm)
   D-Alanine [extracellular space] <-> D-Alanine [periplasm]
   Genes: phoE or ompF or ompN or ompC

71. DAMP transport via diffusion (extracellular to periplasm)
   DAMP C10H12N5O6P [extracellular space] <-> DAMP C10H12N5O6P [periplasm]
   Genes: phoE or ompF or ompN or ompC

72. 2-dehydro-3-deoxy-D-gluconate transport via diffusion (extracellular to periplasm)
   2-Dehydro-3-deoxy-D-gluconate [extracellular space] <-> 2-Dehydro-3-deoxy-D-gluconate [periplasm]
   Genes: phoE or ompF or ompN or ompC

73. 1,5-Diaminopentane transport via diffusion (extracellular to periplasm)
   1,5-Diaminopentane [extracellular space] <-> 1,5-Diaminopentane [periplasm]
   Genes: phoE or ompF or ompN or ompC

74. DGMP transport via diffusion (extracellular to periplasm)
   DGMP C10H12N5O7P [extracellular space] <-> DGMP C10H12N5O7P [periplasm]
   Genes: phoE or ompF or ompN or ompC

75. Deoxyguanosine transport via diffusion (extracellular to periplasm)
   Deoxyguanosine [extracellular space] <-> Deoxyguanosine [periplasm]
   Genes: phoE or ompF or ompN or ompC

76. Arbutin transport via diffusion (extracellular to periplasm)
   Arbutin C12H16O7 [extracellular space] -> Arbutin C12H16O7 [periplasm]
   Genes: phoE or ompF or ompN or ompC

77. Decanoate transport via diffusion (extracellular to periplasm)
   Decanoate (n-C10:0) [extracellular space] <-> Decanoate (n-C10:0) [periplasm]
   Genes: phoE or ompF or ompN or ompC

78. Dihydroxyacetone transport via diffusion (extracellular to periplasm)
   Dihydroxyacetone [extracellular space] <-> Dihydroxyacetone [periplasm]
   Genes: phoE or ompF or ompN or ompC

79. DCMP transport via diffusion (extracellular to periplasm)
   DCMP C9H12N3O7P [extracellular space] <-> DCMP C9H12N3O7P [periplasm]
   Genes: phoE or ompF or ompN or ompC

80. L-arabinose transport via diffusion (extracellular to periplasm)
   L-Arabinose [extracellular space] <-> L-Arabinose [periplasm]
   Genes: phoE or ompF or ompN or ompC

81. Dopamine transport via diffusion (extracellular to periplasm)
   Dopamine [extracellular space] <-> Dopamine [periplasm]
   Genes: phoE or ompF or ompN or ompC

82. Doxorubicin transport via diffusion (extracellular to periplasm)
   Doxorubicin [extracellular space] <-> Doxorubicin [periplasm]
   Genes: phoE or ompF or ompN or ompC

83. D-serine transport via diffusion (extracellular to periplasm)
   D-Serine [extracellular space] <-> D-Serine [periplasm]
   Genes: phoE or ompF or ompN or ompC

84. DIMP transport via diffusion (extracellular to periplasm)
   DIMP C10H12N4O7P [extracellular space] <-> DIMP C10H12N4O7P [periplasm]
   Genes: phoE or ompF or ompN or ompC

85. Deoxyinosine transport via diffusion (extracellular to periplasm)
   Deoxyinosine [extracellular space] <-> Deoxyinosine [periplasm]
   Genes: phoE or ompF or ompN or ompC

86. DTMP transport via diffusion (extracellular to periplasm)
   DTMP C10H13N2O8P [extracellular space] <-> DTMP C10H13N2O8P [periplasm]
   Genes: phoE or ompF or ompN or ompC

87. DUMP transport via diffusion (extracellular to periplasm)
   DUMP C9H11N2O8P [extracellular space] <-> DUMP C9H11N2O8P [periplasm]
   Genes: phoE or ompF or ompN or ompC

88. L-arginine transport via diffusion (extracellular to periplasm)
   L-Arginine [extracellular space] <-> L-Arginine [periplasm]
   Genes: phoE or ompF or ompN or ompC

89. Dimethyl sulfoxide transport via diffusion (extracellular to periplasm)
   Dimethyl sulfoxide [extracellular space] <-> Dimethyl sulfoxide [periplasm]
   Genes: phoE or ompF or ompN or ompC

90. Dimethyl sulfide transport via diffusion (extracellular to periplasm)
   Dimethyl sulfide [extracellular space] <-> Dimethyl sulfide [periplasm]
   Genes: phoE or ompF or ompN or ompC

91. Ethanolamine transport via diffusion (extracellular)
   Ethanolamine [extracellular space] <-> Ethanolamine [periplasm]
   Genes: phoE or ompF or ompN or ompC

92. Ethanesulfonate transport via diffusion (extracellular to periplasm)
   Ethanesulfonate [extracellular space] <-> Ethanesulfonate [periplasm]
   Genes: phoE or ompF or ompN or ompC

93. Ethanol transport via diffusion (extracellular to periplasm)
   Ethanol [extracellular space] <-> Ethanol [periplasm]
   Genes: phoE or ompF or ompN or ompC

94. Fructose 6-phosphate transport via diffusion (extracellular to periplasm)
   D-Fructose 6-phosphate [extracellular space] <-> D-Fructose 6-phosphate [periplasm]
   Genes: phoE or ompF or ompN or ompC

95. Formate transport via diffusion (extracellular to periplasm)
   Formate [extracellular space] <-> Formate [periplasm]
   Genes: phoE or ompF or ompN or ompC

96. Fructoselysine transporter via diffusion (extracellular)
   Fructoselysine [extracellular space] <-> Fructoselysine [periplasm]
   Genes: phoE or ompF or ompN or ompC

97. D-fructuronate transport via diffusion (extracellular)
   D-Fructuronate [extracellular space] <-> D-Fructuronate [periplasm]
   Genes: phoE or ompF or ompN or ompC

98. D-fructose transport via diffusion (extracellular to periplasm)
   D-Fructose [extracellular space] <-> D-Fructose [periplasm]
   Genes: phoE or ompF or ompN or ompC

99. L-fucose transport via diffusion (extracellular to periplasm)
   L-Fucose [extracellular space] <-> L-Fucose [periplasm]
   Genes: phoE or ompF or ompN or ompC

100. Fumarate transport via diffusion (extracellular to periplasm)
   Fumarate [extracellular space] <-> Fumarate [periplasm]
   Genes: phoE or ompF or ompN or ompC

101. Fusidic acid transport via diffusion (extracellular to periplasm)
   Fusidic acid [extracellular space] <-> Fusidic acid [periplasm]
   Genes: phoE or ompF or ompN or ompC

102. D-glucose 1-phosphate transport via diffusion
   D-Glucose 1-phosphate [extracellular space] <-> D-Glucose 1-phosphate [periplasm]
   Genes: phoE or ompF or ompN or ompC

103. Formaldehyde transport via diffusion (extracellular to periplasm)
   Formaldehyde [extracellular space] <-> Formaldehyde [periplasm]
   Genes: phoE or ompF or ompN or ompC

104. Glycero-3-phosphocholine transport via diffusion (extracellular to periplasm)
   Sn-Glycero-3-phosphocholine [extracellular space] <-> Sn-Glycero-3-phosphocholine [periplasm]
   Genes: phoE or ompF or ompN or ompC

105. Glycero-3-phosphoethanolamine transport via diffusion (extracellular to periplasm)
   Sn-Glycero-3-phosphoethanolamine [extracellular space] <-> Sn-Glycero-3-phosphoethanolamine [periplasm]
   Genes: phoE or ompF or ompN or ompC

106. Glycerophoglycerol transport via diffusion (extracellular to periplasm)
   Glycerophosphoglycerol [extracellular space] <-> Glycerophosphoglycerol [periplasm]
   Genes: phoE or ompF or ompN or ompC

107. Glycero-3-phospho-1-inositol transport via diffusion (extracellular to periplasm)
   Sn-Glycero-3-phospho-1-inositol [extracellular space] <-> Sn-Glycero-3-phospho-1-inositol [periplasm]
   Genes: phoE or ompF or ompN or ompC

108. Glycerophosphserine transport via diffusion (extracellular to periplasm)
   Glycerophosphoserine [extracellular space] <-> Glycerophosphoserine [periplasm]
   Genes: phoE or ompF or ompN or ompC

109. Iron (II) transport via diffusion (extracellular to periplasm)
   Fe2+ [extracellular space] <-> Fe2+ [periplasm]
   Genes: phoE or ompF or ompN or ompC

110. Glucose 6-phosphate transport via diffusion (extracellular to periplasm)
   D-Glucose 6-phosphate [extracellular space] <-> D-Glucose 6-phosphate [periplasm]
   Genes: phoE or ompF or ompN or ompC

111. D-galactose 1-phosphate transport via diffusion (extracellular to periplasm)
   Alpha-D-Galactose 1-phosphate [extracellular space] <-> Alpha-D-Galactose 1-phosphate [periplasm]
   Genes: phoE or ompF or ompN or ompC

112. Beta D-galactose transport via diffusion (extracellular to periplasm)
   Beta D-Galactose [extracellular space] <-> Beta D-Galactose [periplasm]
   Genes: phoE or ompF or ompN or ompC

113. D-gluconate transport via diffusion (extracellular to periplasm)
   D-Gluconate [extracellular space] <-> D-Gluconate [periplasm]
   Genes: phoE or ompF or ompN or ompC

114. L-galactonate transport via diffusion (extracellular to periplasm)
   L-Galactonate [extracellular space] <-> L-Galactonate [periplasm]
   Genes: phoE or ompF or ompN or ompC

115. D-galactonate transport via diffusion (extracellular to periplasm)
   D-Galactonate [extracellular space] <-> D-Galactonate [periplasm]
   Genes: phoE or ompF or ompN or ompC

116. D-galactarte transport via diffusion (extracellular to periplasm)
   D-Galactarate [extracellular space] <-> D-Galactarate [periplasm]
   Genes: phoE or ompF or ompN or ompC

117. D-glucarate transport via diffusion (extracellular to periplasm)
   D-Glucarate [extracellular space] <-> D-Glucarate [periplasm]
   Genes: phoE or ompF or ompN or ompC

118. D-glucuronate 1-phosphate transport via diffusion (extracellular to periplasm)
   D-Glucuronate 1-phosphate [extracellular space] <-> D-Glucuronate 1-phosphate [periplasm]
   Genes: phoE or ompF or ompN or ompC

119. Galactitol transport via diffusion (extracellular to periplasm)
   Galactitol [extracellular space] <-> Galactitol [periplasm]
   Genes: phoE or ompF or ompN or ompC

120. D-glucuronat transport via diffusion (extracellular to periplasm)
   D-Glucuronate [extracellular space] <-> D-Glucuronate [periplasm]
   Genes: phoE or ompF or ompN or ompC

121. D-galacturonate transport via diffusion (extracellular to periplasm)
   D-Galacturonate [extracellular space] <-> D-Galacturonate [periplasm]
   Genes: phoE or ompF or ompN or ompC

122. Glucose transport via diffusion (extracellular to periplasm)
   D-Glucose [extracellular space] <-> D-Glucose [periplasm]
   Genes: phoE or ompF or ompN or ompC

123. L-glutamine transport via diffusion (extracellular to periplasm)
   L-Glutamine [extracellular space] <-> L-Glutamine [periplasm]
   Genes: phoE or ompF or ompN or ompC

124. D-galactose transport via diffusion (extracellular to periplasm)
   D-Galactose [extracellular space] <-> D-Galactose [periplasm]
   Genes: phoE or ompF or ompN or ompC

125. D-glucosamine 6-phosphate transport via diffusion (extracellular to periplasm)
   D-Glucosamine 6-phosphate [extracellular space] <-> D-Glucosamine 6-phosphate [periplasm]
   Genes: phoE or ompF or ompN or ompC

126. D-glucosamine transport via diffusion (extracellular to periplasm)
   D-Glucosamine [extracellular space] <-> D-Glucosamine [periplasm]
   Genes: phoE or ompF or ompN or ompC

127. Gamma-butyrobetaine transport via diffusion (extracellular to periplasm)
   Gamma-butyrobetaine [extracellular space] <-> Gamma-butyrobetaine [periplasm]
   Genes: phoE or ompF or ompN or ompC

128. L-glutamate transport via diffusion (extracellular to periplasm)
   L-Glutamate [extracellular space] <-> L-Glutamate [periplasm]
   Genes: phoE or ompF or ompN or ompC

129. Glyceraldehyde transport via diffusion (extracellular to periplasm)
   D-Glyceraldehyde [extracellular space] <-> D-Glyceraldehyde [periplasm]
   Genes: phoE or ompF or ompN or ompC

130. GDP transport via diffusion (extracellular to periplasm)
   GDP C10H12N5O11P2 [extracellular space] <-> GDP C10H12N5O11P2 [periplasm]
   Genes: phoE or ompF or ompN or ompC

131. Iron (III) transport via diffusion (extracellular to periplasm)
   Iron (Fe3+) [extracellular space] <-> Iron (Fe3+) [periplasm]
   Genes: phoE or ompF or ompN or ompC

132. Glycine betaine transport via diffusion (extracellular to periplasm)
   Glycine betaine [extracellular space] <-> Glycine betaine [periplasm]
   Genes: phoE or ompF or ompN or ompC

133. Glycerol-2-phosphate transport via diffusion (extracellular to periplasm)
   Glycerol 2-phosphate [extracellular space] <-> Glycerol 2-phosphate [periplasm]
   Genes: phoE or ompF or ompN or ompC

Subsystem: Transport, Outer Membrane Porin